A KEGG organism pathway
Organism: Lacticaseibacillus rhamnosus Lc 705 (Prokaryotes > Bacteria > Bacilli > Lacticaseibacillus)
Genes are placed on KEGG's reference pathway by orthology. The organism may not use every step.

Genes:
- LC705_00032: Conserved integral membrane protein [K24915]
- LC705_02558: Conserved membrane protein [K24915]
- yiiE (LC705_02600): Conserved membrane protein [K24915]
- srfJ (LC705_00049): O-Glycosyl hydrolase [K01201; EC 3.2.1.45]
- uidA (LC705_00042): Beta-glucuronidase (GH2) [K01195; EC 3.2.1.31]
- LC705_01855: Alpha-L-fucosidase (GH29) [K01206; EC 3.2.1.51]
- LC705_02745: Alpha-L-fucosidase (GH29) [K01206; EC 3.2.1.51]
- asnA (LC705_02741): Asparaginase [K01444; EC 3.5.1.26]

This pathway is Lysosome - Lacticaseibacillus rhamnosus Lc 705.
KEGG pathway lrl04142
Class: Cellular Processes > Transport and catabolism
